Fructose and mannose metabolism in Limosilactobacillus mucosae DSM 13345
Subsystem of Lactobacillus mucosae DSM 13345 (Tjmoutinho/Lactobacillus), a genome-scale metabolic model of Limosilactobacillus mucosae DSM 13345. It holds 4 reactions and 4 genes.
The model file names no subsystems; reactions are grouped by the subsystem or pathway that their identifiers have in BiGG, VMH, KEGG or MetaCyc, so a group may be only a fragment of its pathway.

1. D-Glucitol:NAD+ 2-oxidoreductase, EC 1.1.1.124, 1.1.1.138, 1.1.1.14
   NAD + Sorbitol ⇌ NADH + H+ + D-Fructose  (cytosol)
   Genes: 1423771_._3_._peg_._415

2. ATP:D-fructose 1-phosphotransferase, EC 2.7.1.3
   ATP + D-Fructose ⇌ ADP + H+ + D-fructose-1-phosphate  (cytosol)
   Genes: 1423771_._3_._peg_._892

3. ATP:D-fructose-1-phosphate 6-phosphotransferase, EC 2.7.1.56
   ATP + D-fructose-1-phosphate ⇌ ADP + H+ + D-fructose-1,6-bisphosphate  (cytosol)
   Genes: 1423771_._3_._peg_._447

4. L-Rhamnulose-1-phosphate lactaldehyde-lyase, EC 4.1.2.19
   L-Rhamnulose 1-phosphate ⇌ Glycerone-phosphate + L-Lactaldehyde  (cytosol)
   Genes: 1423771_._3_._peg_._1194